A KEGG organism pathway
Organism: Sphingopyxis sp. YF1 (Prokaryotes > Bacteria > Alphaproteobacteria > Sphingopyxis) (part 1 of 2)
Projected from a reference pathway through KEGG orthologs, so not all of it need apply to this organism.

Reaction sequence 1
(1) D-Fructose 6-phosphate + D-Glyceraldehyde 3-phosphate <=> D-Erythrose 4-phosphate + D-Xylulose 5-phosphate (R01067, EC 2.2.1.1). Catalysed by transketolase: tkt (EAO27_07720).
(2) D-Erythrose 4-phosphate + D-Fructose 6-phosphate <=> Sedoheptulose 7-phosphate + D-Glyceraldehyde 3-phosphate. Sedoheptulose 7-phosphate + D-Glyceraldehyde 3-phosphate <=> D-Erythrose 4-phosphate + D-Fructose 6-phosphate (R08575, EC 2.2.1.2). Catalysed by transaldolase: fsa (EAO27_14665).
(3) Sedoheptulose 7-phosphate + D-Glyceraldehyde 3-phosphate <=> D-Ribose 5-phosphate + D-Xylulose 5-phosphate (R01641, EC 2.2.1.1). Catalysed by transketolase: tkt.
(4) D-Xylulose 5-phosphate <=> D-Ribulose 5-phosphate. D-Ribulose 5-phosphate <=> D-Xylulose 5-phosphate (R01529, EC 5.1.3.1). Catalysed by ribulose-phosphate 3-epimerase: EAO27_16420.
(5) D-Ribulose 5-phosphate <=> D-Ribose 5-phosphate. D-Ribose 5-phosphate <=> D-Ribulose 5-phosphate (R01056, EC 5.3.1.6). Catalysed by ribose 5-phosphate isomerase B: rpiB (EAO27_06325).

Reaction sequence 2
(1) Phosphoenolpyruvate + CO2 <=> Oxaloacetate. Orthophosphate + Oxaloacetate <=> H2O + Phosphoenolpyruvate + CO2 (R00345, EC 4.1.1.31). Catalysed by phosphoenolpyruvate carboxylase: EAO27_19015.
(2) Oxaloacetate <=> (S)-Malate. (S)-Malate + NAD+ <=> Oxaloacetate + NADH + H+ (R00342, EC 1.1.1.37). Catalysed by malate dehydrogenase: mdh (EAO27_02250).

Reaction sequence 3
(1) (S)-Malate <=> Pyruvate + CO2. (S)-Malate + NADP+ <=> Pyruvate + CO2 + NADPH + H+ (R00216, EC 1.1.1.40). Catalysed by malate dehydrogenase (oxaloacetate-decarboxylating)(NADP+): EAO27_17675.
(2) Pyruvate <=> Phosphoenolpyruvate. ATP + Pyruvate + Orthophosphate <=> AMP + Phosphoenolpyruvate + Diphosphate (R00206, EC 2.7.9.1). Catalysed by pyruvate, orthophosphate dikinase: EAO27_05135, EAO27_06040.

Reaction sequence 4 (genes listed for only part of it)
(1) CO2 + D-Ribulose 1,5-bisphosphate <=> 3-Phospho-D-glycerate. Reaction R00024. No gene is listed for this step.
(2) 3-Phospho-D-glycerate <=> 3-Phospho-D-glyceroyl phosphate. ATP + 3-Phospho-D-glycerate <=> ADP + 3-Phospho-D-glyceroyl phosphate (R01512, EC 2.7.2.3). Catalysed by phosphoglycerate kinase: EAO27_07730.
(3) 3-Phospho-D-glyceroyl phosphate <=> D-Glyceraldehyde 3-phosphate. D-Glyceraldehyde 3-phosphate + Orthophosphate + NAD+ <=> 3-Phospho-D-glyceroyl phosphate + NADH + H+ (R01061, EC 1.2.1.12). Catalysed by glyceraldehyde 3-phosphate dehydrogenase (phosphorylating): gap (EAO27_07725).
(4) D-Glyceraldehyde 3-phosphate <=> Glycerone phosphate (R01015, EC 5.3.1.1). Catalysed by triosephosphate isomerase (TIM): EAO27_10505.
(5) D-Glyceraldehyde 3-phosphate + Glycerone phosphate <=> D-Fructose 1,6-bisphosphate. D-Fructose 1,6-bisphosphate <=> Glycerone phosphate + D-Glyceraldehyde 3-phosphate (R01068, EC 4.1.2.13). Catalysed by fructose-bisphosphate aldolase, class I: EAO27_07740.
(6) D-Fructose 1,6-bisphosphate <=> D-Fructose 6-phosphate. D-Fructose 1,6-bisphosphate + H2O <=> D-Fructose 6-phosphate + Orthophosphate (R00762, EC 3.1.3.11). Catalysed by fructose-1,6-bisphosphatase II / sedoheptulose-1,7-bisphosphatase: glpX (EAO27_19770).
(7) D-Fructose 6-phosphate + D-Glyceraldehyde 3-phosphate <=> D-Erythrose 4-phosphate + D-Xylulose 5-phosphate. Reaction R01067 (tkt), as in step 1 of reaction sequence 1.
(8) D-Erythrose 4-phosphate + Glycerone phosphate <=> Sedoheptulose 1,7-bisphosphate. Sedoheptulose 1,7-bisphosphate <=> Glycerone phosphate + D-Erythrose 4-phosphate (R01829, EC 4.1.2.13). Catalysed by fructose-bisphosphate aldolase, class I: EAO27_07740.
(9) From the product of step 7: D-Erythrose 4-phosphate + D-Fructose 6-phosphate <=> Sedoheptulose 7-phosphate + D-Glyceraldehyde 3-phosphate. Reaction R08575 (fsa), as in step 2 of reaction sequence 1.
(10) From the product of step 8: Sedoheptulose 1,7-bisphosphate <=> Sedoheptulose 7-phosphate. Sedoheptulose 1,7-bisphosphate + H2O <=> Sedoheptulose 7-phosphate + Orthophosphate (R01845, EC 3.1.3.11, 3.1.3.37). Catalysed by fructose-1,6-bisphosphatase II / sedoheptulose-1,7-bisphosphatase: glpX.
(11) Sedoheptulose 7-phosphate + D-Glyceraldehyde 3-phosphate <=> D-Ribose 5-phosphate + D-Xylulose 5-phosphate. Reaction R01641 (tkt), as in step 3 of reaction sequence 1.
(12) D-Ribose 5-phosphate <=> D-Ribulose 5-phosphate. Reaction R01056 (rpiB), as in step 5 of reaction sequence 1.
(13) From the product of step 11: D-Xylulose 5-phosphate <=> D-Ribulose 5-phosphate. Reaction R01529 (EAO27_16420), as in step 4 of reaction sequence 1.
(14) D-Ribulose 5-phosphate <=> D-Ribulose 1,5-bisphosphate. Reaction R01523. No gene is listed for this step.

Reaction sequence 5 (genes listed for only part of it)
(1) Acetyl-CoA <=> Pyruvate. 2 Reduced ferredoxin + Acetyl-CoA + CO2 + 2 H+ <=> 2 Oxidized ferredoxin + Pyruvate + CoA (R01196, EC 1.2.7.11). Catalysed by 2-oxoglutarate/2-oxoacid ferredoxin oxidoreductase subunit alpha: EAO27_07050; 2-oxoglutarate/2-oxoacid ferredoxin oxidoreductase subunit beta: EAO27_07055.
(2) Pyruvate <=> Phosphoenolpyruvate. Reaction R00206 (EAO27_05135, EAO27_06040), as in step 2 of reaction sequence 3.
(3) Phosphoenolpyruvate <=> Oxaloacetate. Reaction R00345 (EAO27_19015), as in step 1 of reaction sequence 2.
(4) Oxaloacetate <=> (S)-Malate. Reaction R00342 (mdh), as in step 2 of reaction sequence 2.
(5) (S)-Malate <=> Fumarate. (S)-Malate <=> Fumarate + H2O (R01082, EC 4.2.1.2). Catalysed by fumarate hydratase, class I: EAO27_01115; fumarate hydratase, class II: fumC (EAO27_16370).
(6) Fumarate <=> Succinate. Quinone + Succinate <=> Hydroquinone + Fumarate (R02164, EC 1.3.5.1). Catalysed by succinate dehydrogenase flavoprotein subunit: EAO27_02080; succinate dehydrogenase iron-sulfur subunit: EAO27_02225; succinate dehydrogenase cytochrome b subunit: sdhC (EAO27_02070); succinate dehydrogenase membrane anchor subunit: sdhD (EAO27_02075).
(7) Succinate <=> Succinyl-CoA. ATP + Succinate + CoA <=> ADP + Orthophosphate + Succinyl-CoA (R00405, EC 6.2.1.5). Catalysed by succinyl-CoA synthetase alpha subunit: sucD (EAO27_02260); succinyl-CoA synthetase beta subunit: EAO27_01165.
(8) Succinyl-CoA <=> 2-Oxoglutarate. 2 Reduced ferredoxin + Succinyl-CoA + CO2 + 2 H+ <=> 2 Oxidized ferredoxin + 2-Oxoglutarate + CoA (R01197, EC 1.2.7.11, 1.2.7.3). Catalysed by 2-oxoglutarate/2-oxoacid ferredoxin oxidoreductase subunit alpha: EAO27_07050; 2-oxoglutarate/2-oxoacid ferredoxin oxidoreductase subunit beta: EAO27_07055.
(9) 2-Oxoglutarate <=> Isocitrate. Isocitrate + NADP+ <=> 2-Oxoglutarate + CO2 + NADPH + H+ (R00267, EC 1.1.1.42). Catalysed by isocitrate dehydrogenase: EAO27_03430.
(10) Isocitrate <=> cis-Aconitate. Isocitrate <=> cis-Aconitate + H2O (R01900, EC 4.2.1.3). Catalysed by aconitate hydratase A / 2-methylisocitrate dehydratase: acnA (EAO27_01305).
(11) cis-Aconitate <=> Citrate. Citrate <=> cis-Aconitate + H2O (R01325, EC 4.2.1.3). Catalysed by aconitate hydratase A / 2-methylisocitrate dehydratase: acnA.
(12) Citrate <=> (3S)-Citryl-CoA. Reaction R01322. No gene is listed for this step.
(13) (3S)-Citryl-CoA <=> Oxaloacetate + Acetyl-CoA. Reaction R00354. No gene is listed for this step.

Reaction sequence 6 (genes listed for only part of it)
(1) beta-D-Glucose 6-phosphate <=> D-Glucono-1,5-lactone 6-phosphate. beta-D-Glucose 6-phosphate + NADP+ <=> D-Glucono-1,5-lactone 6-phosphate + NADPH + H+ (R02736, EC 1.1.1.363, 1.1.1.49). Catalysed by glucose-6-phosphate 1-dehydrogenase: zwf (EAO27_02830). Alternatively: beta-D-Glucose 6-phosphate + NAD+ <=> D-Glucono-1,5-lactone 6-phosphate + NADH + H+ (R10907, EC 1.1.1.363). Catalysed by glucose-6-phosphate 1-dehydrogenase: zwf.
(2) D-Glucono-1,5-lactone 6-phosphate <=> 6-Phospho-D-gluconate. Reaction R02035. No gene is listed for this step.
(3) 6-Phospho-D-gluconate <=> D-Ribulose 5-phosphate. Reaction R01528 or R10221. No gene is listed for this step.
(4) D-Ribulose 5-phosphate <=> D-Xylulose 5-phosphate. Reaction R01529 (EAO27_16420), as in step 4 of reaction sequence 1.
(5) From the product of step 3: D-Ribulose 5-phosphate <=> D-Ribose 5-phosphate. Reaction R01056 (rpiB), as in step 5 of reaction sequence 1.
(6) D-Ribose 5-phosphate + D-Xylulose 5-phosphate <=> Sedoheptulose 7-phosphate + D-Glyceraldehyde 3-phosphate. Reaction R01641 (tkt), as in step 3 of reaction sequence 1.
(7) Sedoheptulose 7-phosphate + D-Glyceraldehyde 3-phosphate <=> D-Erythrose 4-phosphate + D-Fructose 6-phosphate. Reaction R08575 (fsa), as in step 2 of reaction sequence 1.
(8) D-Erythrose 4-phosphate + D-Xylulose 5-phosphate <=> D-Fructose 6-phosphate + D-Glyceraldehyde 3-phosphate. Reaction R01067 (tkt), as in step 1 of reaction sequence 1.
(9) D-Fructose 6-phosphate <=> alpha-D-Glucose 6-phosphate. alpha-D-Glucose 6-phosphate <=> D-Fructose 6-phosphate (R13199, EC 5.3.1.9). Catalysed by glucose-6-phosphate isomerase: EAO27_05735.
(10) alpha-D-Glucose 6-phosphate <=> beta-D-Glucose 6-phosphate (R02739, EC 5.3.1.9). Catalysed by glucose-6-phosphate isomerase: EAO27_05735.

Reaction sequence 7 (genes listed for only part of it)
(1) Acetyl-CoA <=> Acetoacetyl-CoA. 2 Acetyl-CoA <=> CoA + Acetoacetyl-CoA (R00238, EC 2.3.1.16, 2.3.1.9). Catalysed by acetyl-CoA C-acetyltransferase: EAO27_02890, EAO27_02900, EAO27_04595, EAO27_04600, EAO27_05890, EAO27_09585, EAO27_14675; acetyl-CoA acyltransferase: EAO27_01785, EAO27_16330.
(2) Acetoacetyl-CoA <=> (R)-3-Hydroxybutanoyl-CoA. (R)-3-Hydroxybutanoyl-CoA + NADP+ <=> Acetoacetyl-CoA + NADPH + H+ (R01977, EC 1.1.1.36). Catalysed by acetoacetyl-CoA reductase: phbB (EAO27_16790).
(3) (R)-3-Hydroxybutanoyl-CoA <=> Crotonoyl-CoA. Reaction R03027. No gene is listed for this step.
(4) Crotonoyl-CoA <=> (2S)-Ethylmalonyl-CoA. Reaction R09291. No gene is listed for this step.
(5) (2S)-Ethylmalonyl-CoA <=> (2R)-Ethylmalonyl-CoA (R09979, EC 5.1.99.1). Catalysed by methylmalonyl-CoA/ethylmalonyl-CoA epimerase: mce (EAO27_09760), EAO27_13835.
(6) (2R)-Ethylmalonyl-CoA <=> (2S)-Methylsuccinyl-CoA. Reaction R09292. No gene is listed for this step.
(7) (2S)-Methylsuccinyl-CoA <=> 2-Methylfumaryl-CoA. (2S)-Methylsuccinyl-CoA + Electron-transferring flavoprotein <=> 2-Methylfumaryl-CoA + Reduced electron-transferring flavoprotein (R09293, EC 1.3.8.12). Catalysed by (2S)-methylsuccinyl-CoA dehydrogenase: EAO27_04190.
(8) 2-Methylfumaryl-CoA <=> L-erythro-3-Methylmalyl-CoA. Reaction R05076. No gene is listed for this step.
(9) L-erythro-3-Methylmalyl-CoA <=> Propanoyl-CoA + Glyoxylate. Reaction R00934. No gene is listed for this step.
(10) Glyoxylate <=> L-Malyl-CoA. Reaction R00473. No gene is listed for this step.
(11) L-Malyl-CoA <=> (S)-Malate. L-Malyl-CoA + H2O <=> (S)-Malate + CoA (R10612, EC 3.1.2.30). Catalysed by (3S)-malyl-CoA thioesterase: EAO27_02360.
(12) From the product of step 9: Propanoyl-CoA <=> (S)-Methylmalonyl-CoA. ATP + Propanoyl-CoA + HCO3- <=> ADP + Orthophosphate + (S)-Methylmalonyl-CoA (R01859, EC 6.4.1.3). Catalysed by propionyl-CoA carboxylase alpha subunit: EAO27_09725; propionyl-CoA carboxylase beta subunit: EAO27_09775.
(13) (S)-Methylmalonyl-CoA <=> (R)-Methylmalonyl-CoA. (R)-Methylmalonyl-CoA <=> (S)-Methylmalonyl-CoA (R02765, EC 5.1.99.1). Catalysed by methylmalonyl-CoA/ethylmalonyl-CoA epimerase: mce, EAO27_13835.
(14) (R)-Methylmalonyl-CoA <=> Succinyl-CoA (R00833, EC 5.4.99.2). Catalysed by methylmalonyl-CoA mutase: EAO27_09755.

Reaction sequence 8 (genes listed for only part of it)
(1) Phenylacetic acid <=> Phenylacetyl-CoA. Reaction R02539. No gene is listed for this step.
(2) Phenylacetyl-CoA <=> 2-(1,2-Epoxy-1,2-dihydrophenyl)acetyl-CoA. Phenylacetyl-CoA + Oxygen + NADPH + H+ <=> 2-(1,2-Epoxy-1,2-dihydrophenyl)acetyl-CoA + H2O + NADP+ (R09838, EC 1.14.13.149). Catalysed by ring-1,2-phenylacetyl-CoA epoxidase subunit PaaC: paaI (EAO27_19530); ring-1,2-phenylacetyl-CoA epoxidase subunit PaaD: paaJ (EAO27_19535); ring-1,2-phenylacetyl-CoA epoxidase subunit PaaE: EAO27_19540.
(3) 2-(1,2-Epoxy-1,2-dihydrophenyl)acetyl-CoA <=> 2-Oxepin-2(3H)-ylideneacetyl-CoA (R09837, EC 5.3.3.18). Catalysed by 2-(1,2-epoxy-1,2-dihydrophenyl)acetyl-CoA isomerase: EAO27_09540, EAO27_09600, EAO27_09870, EAO27_13155, EAO27_19515.
(4) 2-Oxepin-2(3H)-ylideneacetyl-CoA <=> 3-Oxo-5,6-dehydrosuberyl-CoA semialdehyde. 2-Oxepin-2(3H)-ylideneacetyl-CoA + H2O <=> 3-Oxo-5,6-dehydrosuberyl-CoA semialdehyde (R09836, EC 3.3.2.12). Catalysed by oxepin-CoA hydrolase / 3-oxo-5,6-dehydrosuberyl-CoA semialdehyde dehydrogenase: paaZ (EAO27_19510).
(5) 3-Oxo-5,6-dehydrosuberyl-CoA semialdehyde <=> 3-Oxo-5,6-dehydrosuberyl-CoA. 3-Oxo-5,6-dehydrosuberyl-CoA semialdehyde + NADP+ + H2O <=> 3-Oxo-5,6-dehydrosuberyl-CoA + NADPH + H+ (R09820, EC 1.2.1.91). Catalysed by oxepin-CoA hydrolase / 3-oxo-5,6-dehydrosuberyl-CoA semialdehyde dehydrogenase: paaZ.
(6) 3-Oxo-5,6-dehydrosuberyl-CoA <=> 5-Carboxy-2-pentenoyl-CoA. 3-Oxo-5,6-dehydrosuberyl-CoA + CoA <=> 5-Carboxy-2-pentenoyl-CoA + Acetyl-CoA (R09839, EC 2.3.1.223). Catalysed by 2-(1,2-epoxy-1,2-dihydrophenyl)acetyl-CoA isomerase: EAO27_09540, EAO27_09600, EAO27_09870, EAO27_13155, EAO27_19515.
(7) 5-Carboxy-2-pentenoyl-CoA <=> (3S)-3-Hydroxyadipyl-CoA. 5-Carboxy-2-pentenoyl-CoA + H2O <=> (3S)-3-Hydroxyadipyl-CoA (R06942, EC 4.2.1.17). Catalysed by enoyl-CoA hydratase: EAO27_18930.
(8) (3S)-3-Hydroxyadipyl-CoA <=> 3-Oxoadipyl-CoA. (3S)-3-Hydroxyadipyl-CoA + NAD+ <=> 3-Oxoadipyl-CoA + NADH + H+ (R06941, EC 1.1.1.157). Catalysed by 3-hydroxybutyryl-CoA dehydrogenase: EAO27_19065.
(9) 3-Oxoadipyl-CoA <=> Succinyl-CoA. Succinyl-CoA + Acetyl-CoA <=> CoA + 3-Oxoadipyl-CoA (R00829, EC 2.3.1.16). Catalysed by acetyl-CoA acyltransferase: EAO27_01785, EAO27_16330.

Reaction sequence 9
(1) Sulfate <=> Adenylyl sulfate. ATP + Sulfate <=> Diphosphate + Adenylyl sulfate (R00529, EC 2.7.7.4). Catalysed by bifunctional enzyme CysN/CysC: cysN (EAO27_07190); sulfate adenylyltransferase subunit 2: cysD (EAO27_07185).
(2) Adenylyl sulfate <=> 3'-Phosphoadenylyl sulfate. ATP + Adenylyl sulfate <=> ADP + 3'-Phosphoadenylyl sulfate (R00509, EC 2.7.1.25). Catalysed by bifunctional enzyme CysN/CysC: cysN.
(3) 3'-Phosphoadenylyl sulfate <=> Sulfite. Thioredoxin + 3'-Phosphoadenylyl sulfate <=> Thioredoxin disulfide + Sulfite + Adenosine 3',5'-bisphosphate (R02021, EC 1.8.4.8). Catalysed by phosphoadenosine phosphosulfate reductase: EAO27_05820.
(4) Sulfite <=> Hydrogen sulfide. Hydrogen sulfide + 3 NADP+ + 3 H2O <=> Sulfite + 3 NADPH + 3 H+ (R00858, EC 1.8.1.2). Catalysed by sulfite reductase (NADPH) hemoprotein beta-component: EAO27_05830.

Reaction sequence 10 (genes listed for only part of it)
(1) D-Gluconic acid <=> 2-Dehydro-3-deoxy-D-gluconate. Reaction R01538. No gene is listed for this step.
(2) 2-Dehydro-3-deoxy-D-gluconate <=> 2-Dehydro-3-deoxy-6-phospho-D-gluconate. ATP + 2-Dehydro-3-deoxy-D-gluconate <=> ADP + 2-Dehydro-3-deoxy-6-phospho-D-gluconate (R01541, EC 2.7.1.45). Catalysed by 2-dehydro-3-deoxygluconokinase: EAO27_19995.
(3) 2-Dehydro-3-deoxy-6-phospho-D-gluconate <=> D-Glyceraldehyde 3-phosphate + Pyruvate (R05605, EC 4.1.2.14). Catalysed by 2-dehydro-3-deoxyphosphogluconate aldolase / (4S)-4-hydroxy-2-oxoglutarate aldolase: eda (EAO27_02840).
(4) D-Glyceraldehyde 3-phosphate <=> 3-Phospho-D-glyceroyl phosphate. Reaction R01061 (gap), as in step 3 of reaction sequence 4.
(5) 3-Phospho-D-glyceroyl phosphate <=> 3-Phospho-D-glycerate. Reaction R01512 (EAO27_07730), as in step 2 of reaction sequence 4.

Reaction sequence 11 (genes listed for only part of it)
(1) S,S-Dimethyl-beta-propiothetin <=> 3-(Methylthio)propanoate. Reaction R10333. No gene is listed for this step.
(2) 3-(Methylthio)propanoate <=> 3-(Methylthio)propanoyl-CoA. ATP + 3-(Methylthio)propanoate + CoA <=> AMP + Diphosphate + 3-(Methylthio)propanoyl-CoA (R10820, EC 6.2.1.44). Catalysed by 3-(methylthio)propionyl---CoA ligase: EAO27_09150, EAO27_09985.
(3) 3-(Methylthio)propanoyl-CoA <=> 3-(Methylthio)acryloyl-CoA. 3-(Methylthio)propanoyl-CoA + Acceptor <=> 3-(Methylthio)acryloyl-CoA + Reduced acceptor (R11130, EC 1.3.99.41). Catalysed by 3-(methylsulfanyl)propanoyl-CoA dehydrogenase: EAO27_00460, EAO27_07120.
(4) 3-(Methylthio)acryloyl-CoA <=> Methanethiol + Acetaldehyde. Reaction R10936. No gene is listed for this step.

Further reactions
* Acetyl-CoA <=> Malonyl-CoA. ATP + Acetyl-CoA + HCO3- <=> ADP + Orthophosphate + Malonyl-CoA (R00742, EC 6.4.1.2). Catalysed by acetyl-CoA carboxylase, biotin carboxylase subunit: accC (EAO27_04135); acetyl-CoA carboxylase carboxyl transferase subunit alpha: EAO27_14615; acetyl-CoA carboxylase carboxyl transferase subunit beta: EAO27_08965; acetyl-CoA carboxylase biotin carboxyl carrier protein: accB (EAO27_04140).
* 3-Hydroxypropionyl-CoA <=> Propenoyl-CoA. 3-Hydroxypropionyl-CoA <=> Propenoyl-CoA + H2O (R03045, EC 4.2.1.17). Catalysed by enoyl-CoA hydratase: EAO27_18930.
* 2-Methylfumaryl-CoA <=> 3-Methylfumaryl-CoA (R09283, EC 5.4.1.3). Catalysed by 2-methylfumaryl-CoA isomerase: EAO27_02895.
* 3-Methylfumaryl-CoA <=> (3S)-Citramalyl-CoA. 3-Methylfumaryl-CoA + H2O <=> (3S)-Citramalyl-CoA (R09282, EC 4.2.1.153). Catalysed by 3-methylfumaryl-CoA hydratase: EAO27_03290.
* 4-Hydroxybutyryl-CoA <=> Crotonoyl-CoA. 4-Hydroxybutyryl-CoA <=> Crotonoyl-CoA + H2O (R10782, EC 4.2.1.120). Catalysed by 4-hydroxybutyryl-CoA dehydratase / vinylacetyl-CoA-Delta-isomerase: EAO27_00400.
* Crotonoyl-CoA <=> (S)-3-Hydroxybutanoyl-CoA. (S)-3-Hydroxybutanoyl-CoA <=> Crotonoyl-CoA + H2O (R03026, EC 4.2.1.17). Catalysed by enoyl-CoA hydratase: EAO27_18930.
* (S)-3-Hydroxybutanoyl-CoA <=> Acetoacetyl-CoA. (S)-3-Hydroxybutanoyl-CoA + NAD+ <=> Acetoacetyl-CoA + NADH + H+ (R01975, EC 1.1.1.35). Catalysed by 3-hydroxyacyl-CoA dehydrogenase: EAO27_18945.
* 2-Hydroxymuconate <=> gamma-Oxalocrotonate (R03966, EC 5.3.2.6). Catalysed by 4-oxalocrotonate tautomerase: EAO27_00615, EAO27_18370.
* 2-Hydroxy-2,4-pentadienoate <=> 4-Hydroxy-2-oxopentanoate. 2-Hydroxy-2,4-pentadienoate + H2O <=> 4-Hydroxy-2-oxopentanoate (R02601, EC 4.2.1.80). Catalysed by 2-keto-4-pentenoate hydratase: EAO27_20000.
* 2-Hydroxy-5-methyl-cis,cis-muconate <=> 2-Oxo-5-methyl-cis-muconate (R05389, EC 5.3.2.6). Catalysed by 4-oxalocrotonate tautomerase: EAO27_00615, EAO27_18370.
* Oxaloacetate + Acetyl-CoA <=> Citrate. Citrate + CoA <=> Acetyl-CoA + H2O + Oxaloacetate (R00351, EC 2.3.3.1). Catalysed by citrate synthase: EAO27_07960, EAO27_07965, EAO27_08370.
* Isocitrate <=> Oxalosuccinate. Isocitrate + NADP+ <=> Oxalosuccinate + NADPH + H+ (R01899, EC 1.1.1.42). Catalysed by isocitrate dehydrogenase: EAO27_03430.
* Oxalosuccinate <=> 2-Oxoglutarate. Oxalosuccinate <=> 2-Oxoglutarate + CO2 (R00268, EC 1.1.1.42). Catalysed by isocitrate dehydrogenase: EAO27_03430.
* 2-Oxoglutarate <=> L-Glutamate. L-Glutamate + NADP+ + H2O <=> 2-Oxoglutarate + Ammonia + NADPH + H+ (R00248, EC 1.4.1.13, 1.4.1.4). Catalysed by glutamate dehydrogenase (NADP+): EAO27_05595, EAO27_20070; glutamate synthase (NADPH) large chain: EAO27_12985; glutamate synthase (NADPH) small chain: EAO27_12975.
* 5-Oxopentanoate <=> Glutarate. 5-Oxopentanoate + NAD+ + H2O <=> Glutarate + NADH + H+ (R02401, EC 1.2.1.20). Catalysed by succinate-semialdehyde dehydrogenase / glutarate-semialdehyde dehydrogenase: EAO27_01935.
* Glutarate <=> Glutaryl-CoA. Glutarate + Succinyl-CoA <=> Glutaryl-CoA + Succinate (R13035, EC 2.8.3.-). Catalysed by glutaryl-CoA transferase: EAO27_18135.
* Glutaryl-CoA <=> Crotonoyl-CoA. Glutaryl-CoA + Electron-transferring flavoprotein <=> Crotonoyl-CoA + Reduced electron-transferring flavoprotein + CO2 (R02488, EC 1.3.8.6). Catalysed by glutaryl-CoA dehydrogenase: EAO27_13895, EAO27_18130.
* L-2-Aminoadipate 6-semialdehyde <=> L-2-Aminoadipate (R13037). Catalysed by L-aminoadipate-semialdehyde dehydrogenase: EAO27_12700, EAO27_14685.
* Glycine <=> L-Serine. 5,10-Methylenetetrahydrofolate + Glycine + H2O <=> Tetrahydrofolate + L-Serine (R00945, EC 2.1.2.1). Catalysed by glycine hydroxymethyltransferase: EAO27_06320.
* Hydroxypyruvate <=> D-Glycerate. D-Glycerate + NAD+ <=> Hydroxypyruvate + NADH + H+ (R01388, EC 1.1.1.26). Catalysed by glyoxylate reductase: EAO27_05865.
* 2-Phospho-D-glycerate <=> Phosphoenolpyruvate. 2-Phospho-D-glycerate <=> Phosphoenolpyruvate + H2O (R00658, EC 4.2.1.11). Catalysed by enolase 1/2/3: EAO27_06450, EAO27_09135, EAO27_10010.
* trans-Cinnamate <=> cis-3-(3-Carboxyethenyl)-3,5-cyclohexadiene-1,2-diol. trans-Cinnamate + Oxygen + NADH + H+ <=> cis-3-(3-Carboxyethenyl)-3,5-cyclohexadiene-1,2-diol + NAD+ (R06783, EC 1.14.12.19). Catalysed by 3-phenylpropionate/trans-cinnamate dioxygenase ferredoxin reductase component: EAO27_03395.
* 4-Methylbenzyl alcohol <=> p-Tolualdehyde. 4-Methylbenzyl alcohol + NAD+ <=> p-Tolualdehyde + NADH + H+ (R05282, EC 1.1.1.90). Catalysed by aryl-alcohol dehydrogenase: EAO27_16870.
* 2-Methylbenzyl alcohol <=> 2-Methylbenzaldehyde. 2-Methylbenzyl alcohol + NAD+ <=> 2-Methylbenzaldehyde + NADH + H+ (R05348, EC 1.1.1.90). Catalysed by aryl-alcohol dehydrogenase: EAO27_16870.
* 3-Methylbenzyl alcohol <=> 3-Methylbenzaldehyde. 3-Methylbenzyl alcohol + NAD+ <=> 3-Methylbenzaldehyde + NADH + H+ (R05347, EC 1.1.1.90). Catalysed by aryl-alcohol dehydrogenase: EAO27_16870.
* Acetate <=> Acetyl-CoA. ATP + Acetate + CoA <=> AMP + Diphosphate + Acetyl-CoA (R00235, EC 6.2.1.1). Catalysed by acetyl-CoA synthetase: acs (EAO27_14690).
* 10-Formyltetrahydrofolate <=> 5,10-Methenyltetrahydrofolate. 5,10-Methenyltetrahydrofolate + H2O <=> 10-Formyltetrahydrofolate + H+ (R01655, EC 3.5.4.9). Catalysed by methylenetetrahydrofolate dehydrogenase (NADP+) / methenyltetrahydrofolate cyclohydrolase: folD (EAO27_19105).
* 5,10-Methenyltetrahydrofolate <=> 5,10-Methylenetetrahydrofolate. 5,10-Methylenetetrahydrofolate + NADP+ <=> 5,10-Methenyltetrahydrofolate + NADPH (R01220, EC 1.5.1.5). Catalysed by methylenetetrahydrofolate dehydrogenase (NADP+) / methenyltetrahydrofolate cyclohydrolase: folD.
* 5,10-Methylenetetrahydrofolate <=> 5-Methyltetrahydrofolate. 5-Methyltetrahydrofolate + NAD+ <=> 5,10-Methylenetetrahydrofolate + NADH + H+ (R07168, EC 1.5.1.54). Catalysed by methylenetetrahydrofolate reductase (NADH): EAO27_14370.
* (2R)-3-Sulfolactate <=> 3-Sulfopyruvate. (2R)-3-Sulfolactate + NAD+ <=> 3-Sulfopyruvate + NADH + H+ (R07136, EC 1.1.1.37). Catalysed by malate dehydrogenase: mdh.
* L-Aspartate <=> 4-Phospho-L-aspartate. ATP + L-Aspartate <=> ADP + 4-Phospho-L-aspartate (R00480, EC 2.7.2.4). Catalysed by aspartate kinase: EAO27_13010.
* 4-Phospho-L-aspartate <=> L-Aspartate 4-semialdehyde. L-Aspartate 4-semialdehyde + Orthophosphate + NADP+ <=> 4-Phospho-L-aspartate + NADPH + H+ (R02291, EC 1.2.1.11). Catalysed by aspartate-semialdehyde dehydrogenase: EAO27_15410.
* 2-Hydroxycyclohexane-1-carbonyl-CoA <=> 2-Oxocyclohexane-1-carbonyl-CoA. 2-Hydroxycyclohexane-1-carbonyl-CoA + NAD+ <=> 2-Oxocyclohexane-1-carbonyl-CoA + NADH + H+ (R05582, EC 1.1.1.-). Catalysed by 2-hydroxycyclohexanecarboxyl-CoA dehydrogenase: EAO27_14055.
* D-Altronate <=> 2-Dehydro-3-deoxy-D-gluconate. D-Altronate <=> 2-Dehydro-3-deoxy-D-gluconate + H2O (R01540, EC 4.2.1.7). Catalysed by altronate dehydratase large subunit: EAO27_00370.
* 3-Oxopropanoate <=> Acetyl-CoA. 3-Oxopropanoate + CoA + NAD+ <=> Acetyl-CoA + CO2 + NADH + H+ (R00705, EC 1.2.1.18, 1.2.1.27). Catalysed by malonate-semialdehyde dehydrogenase (acetylating) / methylmalonate-semialdehyde dehydrogenase: EAO27_18900.
* 3-Oxopropanoate <=> Acetyl-CoA. 3-Oxopropanoate + CoA + NADP+ <=> Acetyl-CoA + CO2 + NADPH + H+ (R00706, EC 1.2.1.18). Catalysed by malonate-semialdehyde dehydrogenase (acetylating) / methylmalonate-semialdehyde dehydrogenase: EAO27_18900.
* 6-Phospho-D-gluconate <=> 2-Dehydro-3-deoxy-6-phospho-D-gluconate. 6-Phospho-D-gluconate <=> 2-Dehydro-3-deoxy-6-phospho-D-gluconate + H2O (R02036, EC 4.2.1.12). Catalysed by phosphogluconate dehydratase: EAO27_02835.
* Oxaloacetate <=> Phosphoenolpyruvate. ATP + Oxaloacetate <=> ADP + Phosphoenolpyruvate + CO2 (R00341, EC 4.1.1.49). Catalysed by phosphoenolpyruvate carboxykinase (ATP): EAO27_15655.
* Benzyl alcohol <=> Benzaldehyde. Benzyl alcohol + NAD+ <=> Benzaldehyde + NADH + H+ (R01763, EC 1.1.1.90). Catalysed by aryl-alcohol dehydrogenase: EAO27_16870.
* (Z)-But-2-ene-1,2,3-tricarboxylate <=> (2S,3R)-3-Hydroxybutane-1,2,3-tricarboxylate. (2S,3R)-3-Hydroxybutane-1,2,3-tricarboxylate <=> (Z)-But-2-ene-1,2,3-tricarboxylate + H2O (R04425, EC 4.2.1.99). Catalysed by aconitate hydratase A / 2-methylisocitrate dehydratase: acnA.
* Nitric oxide <=> Nitrous oxide. 2 Nitric oxide + 2 Ferrocytochrome c + 2 H+ <=> Nitrous oxide + 2 Ferricytochrome c + H2O (R00294, EC 1.7.2.5). Catalysed by nitric oxide reductase subunit B: EAO27_05945.
* Acetaldehyde <=> Acetate. Acetaldehyde + NAD+ + H2O <=> Acetate + NADH + H+ (R00710, EC 1.2.1.3). Catalysed by aldehyde dehydrogenase (NAD+): EAO27_09260, EAO27_09425, EAO27_13075, EAO27_15325.
* Glycolate <=> Glyoxylate. Glycolate + Oxygen <=> Glyoxylate + Hydrogen peroxide (R00475, EC 1.1.3.15). Catalysed by glycolate dehydrogenase FAD-linked subunit: EAO27_14095; glycolate dehydrogenase FAD-binding subunit: EAO27_14090; glycolate dehydrogenase iron-sulfur subunit: EAO27_14085.
* Glycolate <=> Glyoxylate. Glycolate + Acceptor <=> Glyoxylate + Reduced acceptor (R00476, EC 1.1.99.14). Catalysed by glycolate dehydrogenase FAD-linked subunit: EAO27_14095; glycolate dehydrogenase FAD-binding subunit: EAO27_14090; glycolate dehydrogenase iron-sulfur subunit: EAO27_14085.
* Glycolate <=> Glyoxylate. Glycolate + NAD+ <=> Glyoxylate + NADH + H+ (R00717, EC 1.1.1.26). Catalysed by glyoxylate reductase: EAO27_05865.
* Succinate <=> Succinyl-CoA. Succinyl-CoA + Acetate <=> Acetyl-CoA + Succinate (R10343, EC 2.8.3.18). Catalysed by succinyl-CoA:acetate CoA-transferase: EAO27_02495.
* Fumarate + Acetoacetate <=> 4-Fumarylacetoacetate. Acetoacetate + Fumarate <=> 4-Fumarylacetoacetate + H2O (R01364, EC 3.7.1.2). Catalysed by fumarylacetoacetate (FAA) hydrolase: EAO27_05195.
* (S)-Malate <=> Glyoxylate. (S)-Malate + CoA <=> Acetyl-CoA + H2O + Glyoxylate (R00472, EC 2.3.3.9). Catalysed by malate synthase: EAO27_03615.
* Pyruvate <=> Phosphoenolpyruvate. ATP + Pyruvate <=> ADP + Phosphoenolpyruvate (R00200, EC 2.7.1.40). Catalysed by pyruvate kinase: pyk (EAO27_12505).

Name of this pathway: Microbial metabolism in diverse environments - Sphingopyxis sp. YF1
KEGG pathway spyf01120
Class: Pathway map
